One subsystem of 749551.3 (emmamglass/ProbioticsAndWomensHealth), a genome-scale metabolic model of Centipeda artemidis F0399: 9 reactions and 7 genes.
The model file names no subsystems; reactions are grouped by the subsystem or pathway that their identifiers have in BiGG, VMH, KEGG or MetaCyc, so a group may be only a fragment of its pathway.
Identifiers like lwl:FHG68_12300 are KEGG genes, often of other species, which seem to stand in for this genome's matching genes.

1. Phsophatidyl-L-serine carboxy-lyase, EC 4.1.1.65
   ps_BS + H+ <-> Phosphatidylethanolamine + CO2  (cytosol)
   Genes: lwl:FHG68_12300 or lbj:LBJ_1632 or selt:BCS37_04295

2. Phosphatidylethanolamine phosphatidohydrolase, EC 3.1.4.4
   H2O + Phosphatidylethanolamine <-> H+ + Aminoethanol + 1,2-diacyl-sn-glycerol 3-phosphate  (cytosol)
   Genes: tee:Tel_01060

3. Phosphatidylcholine phosphatidohydrolase, EC 3.1.4.4
   Lecithin + H2O <-> Choline + H+ + 1,2-diacyl-sn-glycerol 3-phosphate  (cytosol)
   Genes: tee:Tel_01060

4. CTP:phosphatidate cytidyltransferase, EC 2.7.7.41
   CTP + 1,2-diacyl-sn-glycerol 3-phosphate <-> PPi + CDP-diacylglycerol  (cytosol)
   Genes: selt:BCS37_07770

5. S-Adenosyl-L-methionine:phosphatidylethanolamine N-methyltransferase, EC 2.1.1.17
   S-Adenosyl-L-methionine + Phosphatidylethanolamine <-> Phosphatidyl-N-methylethanolamine + S-Adenosyl-homocysteine + H+  (cytosol)
   Genes: selo:AXE86_04745

6. S-Adenosyl-L-Methionine:Phosphatidyl-N-Dimethylethanolamine N-Methyltransferase, EC 2.1.1.71
   Phosphatidyl-N-dimethylethanolamine + S-Adenosyl-L-methionine <-> S-Adenosyl-homocysteine + H+ + Lecithin  (cytosol)
   Genes: selo:AXE86_04745

7. Phosphatidyl-N-Methylethanolamine N-Methyltransferase, EC 2.1.1.71
   S-Adenosyl-L-methionine + Phosphatidyl-N-methylethanolamine <-> S-Adenosyl-homocysteine + H+ + Phosphatidyl-N-dimethylethanolamine  (cytosol)
   Genes: selo:AXE86_04745

8. 1.1.1.8-RXN, EC 1.1.1.94
   Glycerol-3-phosphate + NAD <-> NADH + H+ + Glycerone-phosphate  (cytosol)
   Genes: selt:BCS37_04715

9. Glycerol-3-Phosphate Dehydrogenase (Nad(P)+)-(Nadp), EC 1.1.1.94
   NADP + Glycerol-3-phosphate <-> NADPH + H+ + Glycerone-phosphate  (cytosol)
   Genes: selt:BCS37_04715

Genes: lwl:FHG68_12300, lbj:LBJ_1632, selt:BCS37_04295, tee:Tel_01060, selt:BCS37_04715, selo:AXE86_04745, selt:BCS37_07770

Subsystem: Glycerophospholipid metabolism